Pentose phosphate pathway in Salmonella enterica subsp enterica serovar Newport str CVM N18486
Subsystem of AGORA2 Salmonella enterica subsp enterica serovar Newport str CVM N18486, a genome-scale metabolic model of Salmonella enterica subsp enterica serovar Newport str CVM N18486, version 2.01. It holds 32 reactions and 50 genes.

- 5-Dehydro-D-gluconate + H+ + NADPH <-> D-gluconate + NADP+ in the cytosol. 5-dehydro-D-gluconate reductase (EC 1.1.1.69), encoded by SEEN486_RS08775 or WP_000998685.1.
- Gluconolactone + H2O <-> D-gluconate + H+ in the cytosol. D-Glucono-1,5-lactone lactonohydrolase (EC 3.1.1.17), encoded by WP_000632386.1.
- D-gluconate -> 2-Dehydro-3-deoxy-D-gluconate + H2O in the cytosol. Gluconate dehydratase (EC 4.2.1.39), encoded by WP_001273723.1 or SEEN486_RS04725.
- ATP + D-gluconate -> 6-Phospho-D-gluconate + ADP + H+ in the cytosol. gluconokinase (EC 2.7.1.12), encoded by (SEEN486_RS03950 or WP_000108342.1 or SEEN486_RS08785) or (SEEN486_RS03950 or WP_000108342.1 or SEEN486_RS08785).
- 6-Phospho-D-gluconate -> 2-Dehydro-3-deoxy-D-gluconate 6-phosphate + H2O in the cytosol. 6-phosphogluconate dehydratase (EC 4.2.1.12), encoded by 858306.3.4806_2.peg.
- 2-Dehydro-3-deoxy-D-gluconate 6-phosphate -> Glyceraldehyde 3-phosphate + Pyruvate in the cytosol. 2-dehydro-3-deoxy-phosphogluconate aldolase (EC 4.1.2.14), no gene assigned.
- Glyceraldehyde 3-phosphate + Sedoheptulose 7-phosphate <-> D-Erythrose 4-phosphate + D-Fructose 6-phosphate in the cytosol. Transaldolase (EC 2.2.1.2), encoded by 858306.3.1736_41.peg or 858306.3.614_41.peg.
- Sedoheptulose 1,7-bisphosphate <-> Dihydroxyacetone phosphate + D-Erythrose 4-phosphate in the cytosol. Sedoheptulose 1,7-bisphosphate D-glyceraldehyde-3-phosphate-lyase (EC 4.1.2.13), encoded by SEEN486_RS01605 or SEEN486_RS20155.
- D-Erythrose 4-phosphate + D-xylulose 5-phosphate(2-) <-> D-Fructose 6-phosphate + Glyceraldehyde 3-phosphate in the cytosol. Transketolase (EC 2.2.1.1), encoded by 858306.3.2049_42.peg or 858306.3.3312_43.peg or 858306.3.3313_44.peg or 858306.3.613_42.peg.
- H+ + Thiamine diphosphate + D-xylulose 5-phosphate(2-) <-> alpha,beta-Dihydroxyethyl-ThDP + Glyceraldehyde 3-phosphate in the cytosol. D-xylulose-5-phosphate:thiamin diphosphate glycolaldehydetransferase, encoded by WP_000006777.1.
- alpha-D-Ribose 5-phosphate + D-xylulose 5-phosphate(2-) <-> Glyceraldehyde 3-phosphate + Sedoheptulose 7-phosphate in the cytosol. Transketolase (EC 2.2.1.1), encoded by 858306.3.2049_42.peg or 858306.3.3312_43.peg or 858306.3.3313_44.peg or 858306.3.613_42.peg.
- ATP + Sedoheptulose 7-phosphate -> ADP + H+ + Sedoheptulose 1,7-bisphosphate in the cytosol. ATPSedoheptulose 7-phosphate 1-phosphotransferase (EC 2.7.1.11), encoded by SEEN486_RS06710.
- 6-Phospho-D-gluconate + NADP+ -> CO2 + NADPH + D-ribulose 5-phosphate(2-) in the cytosol. Phosphogluconate Dehydrogenase (EC 1.1.1.351, 1.1.1.44), encoded by 858306.3.1087_18.peg.
- D-ribulose 5-phosphate(2-) <-> D-xylulose 5-phosphate(2-) in the cytosol. Ribulose 5-Phosphate 3-Epimerase (EC 5.1.3.1), encoded by (WP_000816284.1 or SEEN486_RS06795 or SEEN486_RS03695) or (SEEN486_RS19920 or WP_001533109.1).
- alpha-D-Ribose 5-phosphate <-> D-ribulose 5-phosphate(2-) in the cytosol. Ribose-5-Phosphate Isomerase (EC 5.3.1.6), no gene assigned.
- ATP + 2-deoxy-D-ribose -> 2-deoxy-D-ribose 5-phosphate(2-) + ADP + H+ in the cytosol. Deoxyribokinase (EC 2.7.1.15), encoded by SEEN486_RS05650 or WP_001520529.1 or WP_000350272.1 or SEEN486_RS05195 or WP_000844728.1.
- 2-deoxy-D-ribose 5-phosphate(2-) -> Acetaldehyde + Glyceraldehyde 3-phosphate in the cytosol. Deoxyribose-Phosphate Aldolase (EC 4.1.2.4), no gene assigned.
- 2-Deoxy-D-ribose 1-phosphate <-> 2-deoxy-D-ribose 5-phosphate(2-) in the cytosol. 2-Deoxy-D-Ribose 1-Phosphate 1, 5-Phosphomutase Ec:5.4.2.7, encoded by (SEEN486_RS09210 or WP_000816454.1) or SEEN486_RS08120.
- D-Glucose 6-phosphate + NADP+ -> 6-phospho-D-glucono-1,5-lactone + H+ + NADPH in the cytosol. glucose 6-phosphate dehydrogenase, encoded by SEEN486_RS18830 or (WP_000301711.1 or WP_000240837.1).
- 6-phospho-D-glucono-1,5-lactone + H2O -> 6-Phospho-D-gluconate + H+ in the cytosol. 6-Phosphogluconolactonase (EC 3.1.1.31), encoded by 858306.3.4315_32.peg.
- D-glucose [periplasm] + H2O [periplasm] + Ubiquinone-8 [cytosol] -> D-gluconate [periplasm] + H+ [periplasm] + Ubiquinol-8 [cytosol]. Glucose dehydrogenase (ubiquinone-8 as acceptor), periplasmatic, no gene assigned.
- beta D-glucose + Menaquinone 8 <-> Gluconolactone + Menaquinol 8 in the cytosol. beta-D-Glucose:quinone 1-oxoreductase (menaquinone), encoded by 858306.3.1557_17.peg or 858306.3.4396_17.peg.
- beta D-glucose + Ubiquinone-8 -> Gluconolactone + Ubiquinol-8 in the cytosol. beta-D-Glucose:quinone 1-oxoreductase (ubiquinone), irreversible, encoded by 858306.3.1557_17.peg or 858306.3.4396_17.peg.
- Sedoheptulose + ATP <-> Sedoheptulose 1-phosphate + ADP + H+ in the cytosol. ATP:Sedoheptulose 1-Phosphotransferase (EC 2.7.1.3), encoded by SEEN486_RS07085.
- 5-Dehydro-D-gluconate + H+ + NADH <-> L-Idonate + NAD+ in the cytosol. L-idonate 5-dehydrogenase (EC 1.1.1.264), encoded by (WP_000453347.1 or SEEN486_RS08780) or (WP_000453347.1 or SEEN486_RS08780).
- 5-Dehydro-D-gluconate + H+ + NADPH -> L-Idonate + NADP+ in the cytosol. L-indonate 5-dehydrogenase (NADP) (EC 1.1.1.264), encoded by (WP_000453347.1 or SEEN486_RS08780) or (SEEN486_RS08780 or WP_000453347.1).
- alpha-D-Ribose 1-phosphate <-> alpha-D-Ribose 5-phosphate in the cytosol. Phosphopentomutase (EC 5.4.2.-, 5.4.2.2, 5.4.2.7), encoded by (WP_000816454.1 or SEEN486_RS09210) or SEEN486_RS08120.
- ATP + alpha-D-Ribose 5-phosphate <-> AMP + H+ + 5-Phospho-alpha-D-ribose 1-diphosphate in the cytosol. Phosphoribosylpyrophosphate Synthetase (EC 2.7.6.1), encoded by (WP_001518537.1 or SEEN486_RS18235) or WP_000226842.1.
- ATP + D-ribose -> ADP + H+ + alpha-D-Ribose 5-phosphate in the cytosol. Ribokinase (EC 2.7.1.15), encoded by SEEN486_RS05650 or WP_001520529.1 or WP_000350272.1 or WP_000844728.1 or SEEN486_RS05195.
- ATP + D-ribulose -> ADP + H+ + D-ribulose 5-phosphate(2-) in the cytosol. D-Ribulokinase (EC 2.7.1.47), encoded by (WP_000951820.1 or SEEN486_RS09895) or (SEEN486_RS20185 or WP_001182158.1).
- ATP + L-Ribulose -> ADP + H+ + L-Ribulose 5-phosphate in the cytosol. L-ribulokinase (L-ribulose) (EC 2.7.1.16), encoded by WP_000951820.1 or SEEN486_RS09895.
- ATP + D-xylulose -> ADP + H+ + D-xylulose 5-phosphate(2-) in the cytosol. Xylulokinase (EC 2.7.1.17), encoded by SEEN486_RS04540.

Genes: SEEN486_RS08775, WP_000998685.1, SEEN486_RS05650, WP_001520529.1, WP_000350272.1, SEEN486_RS05195, WP_000844728.1, 858306.3.4806_2.peg, SEEN486_RS01605, SEEN486_RS20155, WP_000632386.1, SEEN486_RS18830, WP_000301711.1, WP_000240837.1, WP_001273723.1, SEEN486_RS04725, 858306.3.1087_18.peg, SEEN486_RS03950, WP_000108342.1, SEEN486_RS08785, 858306.3.1557_17.peg, 858306.3.4396_17.peg, SEEN486_RS07085, WP_000453347.1, SEEN486_RS08780, SEEN486_RS06710, 858306.3.4315_32.peg, WP_000816454.1, SEEN486_RS09210, SEEN486_RS08120, WP_001518537.1, SEEN486_RS18235, WP_000226842.1, WP_000951820.1, SEEN486_RS09895, SEEN486_RS20185, WP_001182158.1, WP_000816284.1, SEEN486_RS06795, SEEN486_RS03695, SEEN486_RS19920, WP_001533109.1, 858306.3.1736_41.peg, 858306.3.614_41.peg, WP_000006777.1, 858306.3.2049_42.peg, 858306.3.3312_43.peg, 858306.3.3313_44.peg, 858306.3.613_42.peg, SEEN486_RS04540